One subsystem of iRJ1321_auto (svooss/iSO1949_N_oceanica-GEM), a genome-scale metabolic model of an organism or community that the file does not name: 15 reactions and 31 genes.

1. acetoacetyl-CoA reductase, EC 1.1.1.36
   H+ + Reduced nicotinamide adenine dinucleotide phosphate + beta-ketovaleryl-coa ⇌ NADP+ + (R)-3-hydroxyvaleryl-CoA  (cytoplasm)
   Genes: Naga_100044g17 or Naga_100004g168 or Naga_100005g68 or Naga_101811g1 or Naga_102303g1 or Naga_102381g1 or Naga_102909g1 or Naga_103117g1

2. acetoacetyl-CoA reductase, EC 1.1.1.36
   H+ + Reduced nicotinamide adenine dinucleotide phosphate + beta-ketovaleryl-coa ⇌ NADP+ + (R)-3-hydroxyvaleryl-CoA  (chloroplast)
   Genes: Naga_100044g17 or Naga_100004g168 or Naga_100005g68 or Naga_101811g1 or Naga_102303g1 or Naga_102381g1 or Naga_102909g1 or Naga_103117g1

3. Arylformamidase, EC 3.5.1.9
   H2O + N-Formyl-L-kynurenine → 3 H+ + Formate + L-Kynurenine  (cytoplasm)
   Genes: Naga_100114g17 or Naga_100044g12

4. glycolate dehydrogenase, EC 1.1.99.14
   NAD+ + Glycolate → H+ + Glyoxalate + Reduced nicotinamide adenine dinucleotide  (mitochondrion)
   Genes: Naga_100082g16

5. 2-hydroxy-3-oxopropionate reductase, EC 1.1.1.60
   H+ + Reduced nicotinamide adenine dinucleotide + 2-Hydroxy-3-oxopropanoate ⇌ NAD+ + D-Glycerate  (mitochondrion)
   Genes: Naga_100039g13 or Naga_100643g2 or Naga_100721g4 or Naga_100036g47

6. D-Ribulose 1,5-bisphosphate oxygenase, EC 4.1.1.39
   Oxygen + D-Ribulose 1,5-bisphosphate → 2 H+ + D-Glycerate 3-phosphate + 2-Phosphoglycolate  (chloroplast)
   Genes: Naga_1Chloroplast16 or Naga_1Chloroplast92

7. phosphoglycolate phosphatase, EC 3.1.3.18
   H2O + 2-Phosphoglycolate → Orthophosphate + Glycolate  (chloroplast)
   Genes: Naga_101026g1 or Naga_100401g1 or Naga_100202g8 or Naga_100038g11 or Naga_100006g87 or Naga_100017g58 or Naga_100022g30 or Naga_100013g7

8. acetoacetyl-coa reductase, EC 1.1.1.36
   H+ + Reduced nicotinamide adenine dinucleotide phosphate + Acetoacetyl coenzyme A → NADP+ + (3R)-3-Hydroxybutanoyl-CoA  (cytoplasm)
   Genes: Naga_100044g17 or Naga_100004g168 or Naga_100005g68 or Naga_101811g1 or Naga_102303g1 or Naga_102381g1 or Naga_102909g1 or Naga_103117g1

9. 3-hydroxybutyryl-coa dehydratase, EC 4.2.1.55
   (3R)-3-Hydroxybutanoyl-CoA → H2O + Crotonyl-CoA  (cytoplasm)
   Genes: Naga_100006g36

10. acetoacetyl-coa reductase, EC 1.1.1.36
   H+ + Reduced nicotinamide adenine dinucleotide phosphate + Acetoacetyl coenzyme A → NADP+ + (3R)-3-Hydroxybutanoyl-CoA  (chloroplast)
   Genes: Naga_100044g17 or Naga_100004g168 or Naga_100005g68 or Naga_101811g1 or Naga_102303g1 or Naga_102381g1 or Naga_102909g1 or Naga_103117g1

11. phosphoglycolate phosphatase, EC 3.1.3.18
   H2O + 2-Phosphoglycolate → Orthophosphate + Glycolate  (cytoplasm)
   Genes: Naga_101026g1 or Naga_100401g1 or Naga_100202g8 or Naga_100038g11 or Naga_100006g87 or Naga_100017g58 or Naga_100022g30 or Naga_100013g7

12. glycolate:oxygen 2-oxidoreductase, EC 1.1.3.15
   Oxygen + Glycolate → Glyoxalate + Hydrogen peroxide  (cytoplasm)
   Genes: Naga_100003g174 or Naga_100082g16

13. glyoxylate reductase (nadp+), EC 1.1.1.79
   H+ + Glyoxalate + Reduced nicotinamide adenine dinucleotide phosphate → NADP+ + Glycolate  (cytoplasm)
   Genes: Naga_100039g13 or Naga_100643g2

14. isocitrate lyase, EC 4.1.3.1
   Isocitrate → Glyoxalate + Succinate  (mitochondrion)
   Genes: Naga_100025g12

15. 2-oxoglutarate dehydrogenase E2 component, EC 2.3.1.61
   CoA + S-Succinyldihydrolipoamide → Succinyl coenzyme A + Dihydrolipoamide  (mitochondrion)
   Genes: Naga_100594g3 or Naga_100165g9 or Naga_101270g1

Subsystem: Carbohydrate metabolism: Glyoxylate and dicarboxylate metabolism